AGORA2 Salmonella enterica subsp enterica serovar Typhimurium str STm1: Peptide metabolism
Organism: Salmonella enterica subsp enterica serovar Typhimurium str STm1
18 reactions and 8 genes.

reaction | equation | compartment | EC | gene rule | PMID
Hydrolysis of L-alanyl-L-aspartate | L-alanyl-L-aspartate + H2O <=> L-alanine + L-aspartate | cytosol | 3.4.11.23 | B571_RS43570 or B571_RS48695 or B571_RS41780 or B571_RS43215 or B571_RS42770 or (WP_000133541.1 or B571_RS46675) or (B571_RS42770 or B571_RS48525) | -
Hydrolysis of L-alanyl-L-glutamine | L-alanyl-L-glutamine + H2O <=> L-alanine + L-glutamine | cytosol | 3.4.11.23 | B571_RS43570 or B571_RS48695 or B571_RS41780 or B571_RS43215 or B571_RS42770 or (B571_RS46675 or WP_000133541.1) or (B571_RS48525 or B571_RS42770) | -
Hydrolysis of L-alanyl-L-glutamate | L-alanyl-L-glutamate + H2O <=> L-alanine + L-glutamate | cytosol | 3.4.11.23 | B571_RS43570 or B571_RS48695 or B571_RS41780 or B571_RS43215 or B571_RS42770 or (B571_RS46675 or WP_000133541.1) or (B571_RS48525 or B571_RS42770) | -
Hydrolysis of L-alanylglycine | L-alanylglycine + H2O <=> L-alanine + Glycine | cytosol | 3.4.11.23 | B571_RS43570 or B571_RS48695 or B571_RS41780 or B571_RS43215 or B571_RS42770 or (B571_RS46675 or WP_000133541.1) or (B571_RS48525 or B571_RS42770) | -
Hydrolysis of L-alanyl-L-histidine | L-alanyl-L-histidine + H2O <=> L-alanine + L-histidine | cytosol | 3.4.11.23 | B571_RS43570 or B571_RS48695 or B571_RS41780 or B571_RS43215 or B571_RS42770 or (B571_RS46675 or WP_000133541.1) or (B571_RS48525 or B571_RS42770) | -
Hydrolysis of L-alanyl-L-leucine | L-alanyl-L-leucine + H2O <=> L-alanine + L-leucine | cytosol | 3.4.11.23 | B571_RS43570 or B571_RS48695 or B571_RS41780 or B571_RS43215 or B571_RS42770 or (WP_000133541.1 or B571_RS46675) or (B571_RS48525 or B571_RS42770) | -
Hydrolysis of L-alanyl-L-threonine | L-alanyl-L-threonine + H2O <=> L-alanine + L-threonine | cytosol | 3.4.11.23 | B571_RS43570 or B571_RS48695 or B571_RS41780 or B571_RS43215 or B571_RS42770 or (B571_RS46675 or WP_000133541.1) or (B571_RS48525 or B571_RS42770) | -
Hydrolysis of L-methionyl-L-alanine | H2O + L-methionyl-L-alanine <=> L-alanine + L-methionine | cytosol | 3.4.11.23 | B571_RS43570 or B571_RS48695 or B571_RS41780 or B571_RS43215 or B571_RS42770 or (WP_000133541.1 or B571_RS46675) or (B571_RS42770 or B571_RS48525) | -
Hydrolysis of Glycyl-L-methionine | Glycyl-L-methionine + H2O <=> Glycine + L-methionine | cytosol | 3.4.11.23 | B571_RS43570 or B571_RS48695 or B571_RS41780 or B571_RS43215 or B571_RS42770 or (WP_000133541.1 or B571_RS46675) or (B571_RS42770 or B571_RS48525) | -
Hydrolysis of Glycyl-L-asparagine | Glycyl-L-asparagine + H2O <=> L-asparagine + Glycine | cytosol | 3.4.11.23 | B571_RS43570 or B571_RS48695 or B571_RS41780 or B571_RS43215 or B571_RS42770 or (B571_RS46675 or WP_000133541.1) or (B571_RS42770 or B571_RS48525) | -
Hydrolysis of Glycyl-L-aspartate | Glycyl-L-aspartate + H2O <=> L-aspartate + Glycine | cytosol | 3.4.11.23 | B571_RS43570 or B571_RS48695 or B571_RS41780 or B571_RS43215 or B571_RS42770 or (WP_000133541.1 or B571_RS46675) or (B571_RS42770 or B571_RS48525) | -
Hydrolysis of Glycyl-L-glutamine | Glycyl-L-glutamine + H2O <=> L-glutamine + Glycine | cytosol | 3.4.11.23 | B571_RS43570 or B571_RS48695 or B571_RS41780 or B571_RS43215 or B571_RS42770 or (WP_000133541.1 or B571_RS46675) or (B571_RS42770 or B571_RS48525) | -
Hydrolysis of Glycyl-L-glutamate | Glycyl-L-glutamate + H2O <=> L-glutamate + Glycine | cytosol | 3.4.11.23 | B571_RS43570 or B571_RS48695 or B571_RS41780 or B571_RS43215 or B571_RS42770 or (WP_000133541.1 or B571_RS46675) or (B571_RS48525 or B571_RS42770) | -
Hydrolysis of Glycylleucine | Glycylleucine + H2O <=> Glycine + L-leucine | cytosol | 3.4.11.2 | B571_RS43570 or B571_RS48695 or B571_RS41780 or B571_RS43215 or B571_RS42770 or (WP_000133541.1 or B571_RS46675) or (B571_RS42770 or B571_RS48525) | -
Hydrolysis of Glycylphenylalanine | Glycylphenylalanine + H2O <=> Glycine + L-phenylalanine | cytosol | 3.4.11.2 | B571_RS43570 or B571_RS48695 or B571_RS41780 or B571_RS43215 or B571_RS42770 or (WP_000133541.1 or B571_RS46675) or (B571_RS48525 or B571_RS42770) | -
Hydrolysis of Prolylglycine | Glycylproline + H2O <=> Glycine + L-proline | cytosol | 3.4.13.18 | B571_RS43570 or B571_RS48695 or B571_RS41780 or B571_RS43215 or B571_RS42770 or (WP_000133541.1 or B571_RS46675) or (B571_RS48525 or B571_RS42770) | -
Hydrolysis of Glycyl-L-tyrosine | Glycyl-L-tyrosine + H2O <=> Glycine + L-tyrosine | cytosol | 3.4.11.23 | B571_RS43570 or B571_RS48695 or B571_RS41780 or B571_RS43215 or B571_RS42770 or (B571_RS46675 or WP_000133541.1) or (B571_RS48525 or B571_RS42770) | -
Gly-Cys aminopeptidase | Gly-Cys + H2O => L-cysteine + Glycine | cytosol | - | B571_RS43570 or B571_RS48695 or B571_RS41780 or B571_RS43215 or B571_RS42770 or (WP_000133541.1 or B571_RS46675) or (B571_RS42770 or B571_RS48525) | -